Histidine metabolism in Alistipes obesi (metagenomic species pangenome msp_0225)
Subsystem of Gut microbiome atlas model msp_0225, a genome-scale metabolic model of Alistipes obesi (metagenomic species pangenome msp_0225). It holds 11 reactions.
The model file names no subsystems; reactions are grouped by the subsystem or pathway that their identifiers have in BiGG, VMH, KEGG or MetaCyc, so a group may be only a fragment of its pathway.

1. 1-(5-Phospho-D-ribosyl)-ATP:pyrophosphate phosphoribosyl-transferase, EC 2.4.2.17
   ATP + PRPP -> PPi + Phosphoribosyl-ATP  (cytosol)

2. Phosphoribosyl-ATP pyrophosphohydrolase, EC 3.6.1.31
   H2O + Phosphoribosyl-ATP -> PPi + Phosphoribosyl-AMP  (cytosol)

3. 1-(5-phospho-D-ribosyl)-AMP 1,6-hydrolase, EC 3.5.4.19
   H2O + Phosphoribosyl-AMP <-> phosphoribosylformiminoaicar-phosphate  (cytosol)

4. N-(5'-Phospho-D-ribosylformimino)-5-amino-1-, EC 5.3.1.16
   phosphoribosylformiminoaicar-phosphate <-> phosphoribulosylformimino-AICAR-phosphate  (cytosol)

5. Imidazole-glycerol-3-phosphate synthase, EC 2.4.2.-, 4.1.3.-, 4.3.2.10
   L-Glutamine + phosphoribulosylformimino-AICAR-phosphate -> L-Glutamate + H+ + D-erythro-imidazol-glycerol-phosphate + AICAR  (cytosol)

6. 5-Amino-2-oxopentanoate:2-oxoglutarate aminotransferase, EC 2.6.1.9
   2-Oxoglutarate + L-histidinol-phosphate <-> L-Glutamate + imidazole acetol-phosphate  (cytosol)

7. D-erythro-1-(Imidazol-4-yl)glycerol 3-phosphate hydro-lyase, EC 4.2.1.19
   D-erythro-imidazol-glycerol-phosphate -> H2O + imidazole acetol-phosphate  (cytosol)

8. Nalpha-(beta-alanyl)-L-histidine hydrolase, EC 3.4.13.3, 3.4.13.20
   H2O + Carnosine <-> beta-Alanine + L-Histidine  (cytosol)

9. 4-imidazolone-5-propanoate amidohydrolase, EC 3.5.2.7
   H2O + 4-Imidazolone-5-propanoate -> N-Formimino-L-glutamate  (cytosol)

10. L-Histidinol-phosphate phosphohydrolase, EC 3.1.3.15
   H2O + L-histidinol-phosphate -> Phosphate + H+ + L-Histidinol  (cytosol)

11. Imidazole acetaldehyde:NAD+ oxidoreductase, EC 1.2.1.3
   H2O + NAD + Imidazole acetaldehyde -> NADH + 2 H+ + 4-Imidazoleacetate  (cytosol)